Steroid biosynthesis in Saccharomyces cerevisiae S288C
Subsystem of The Consensus Genome-Scale Metabolic Model of Yeast (hongzhonglu/digital_cell_course), a genome-scale metabolic model of Saccharomyces cerevisiae S288C. It holds 21 reactions and 16 genes.

1. acyl-CoA:sterol acyltransferase (oleoyl-CoA:ergosterol), ER membrane (r_0127), EC 2.3.1.26
   oleoyl-CoA + ergosterol => coenzyme A + ergosteryl oleate  (endoplasmic reticulum membrane)
   Genes: ARE1 or ARE2
   Evidence: PMID 10672016
   Note: rxnDirection curated (PR #227)

2. C-s24 sterol reductase (r_0244), EC 1.3.1.71
   ergosta-5,7,22,24(28)-tetraen-3beta-ol + H+ + NADPH => ergosterol + NADP(+)  (endoplasmic reticulum)
   Genes: ERG4

3. lanosterol synthase (r_0698), EC 5.4.99.7
   (S)-2,3-epoxysqualene => lanosterol  (cytoplasm)
   Genes: ERG7

4. cytochrome P450 lanosterol 14-alpha-demethylase (NADP) (r_0317), EC 1.14.13.70, 1.6.2.4
   2 H+ + lanosterol + 3 NADPH + 3 oxygen => 4,4-dimethyl-5alpha-cholesta-8,14,24-trien-3beta-ol + formate + 4 H2O + 3 NADP(+)  (cytoplasm)
   Genes: ERG11 and NCP1
   Evidence: PMID 10622712

5. C-14 sterol reductase (r_0231), EC 1.3.1.70
   4,4-dimethyl-5alpha-cholesta-8,14,24-trien-3beta-ol + H+ + NADPH => 14-demethyllanosterol + NADP(+)  (cytoplasm)
   Genes: ERG24

6. C-4 sterol methyl oxidase (4,4-dimethylzymosterol) (r_0241), EC 1.14.13.72
   14-demethyllanosterol [cytoplasm] + 5 H+ [cytoplasm] + 3 oxygen [cytoplasm] + 6 Ferrocytochrome b5 [endoplasmic reticulum membrane] => 4beta-methylzymosterol-4alpha-carboxylic acid [cytoplasm] + 4 H2O [cytoplasm] + 6 Ferricytochrome b5 [endoplasmic reticulum membrane]
   Genes: ERG25
   Note: model.S(601,217) curated (PR #222)

7. C-3 sterol dehydrogenase (4-methylzymosterol) (r_0235), EC 1.1.1.170
   4beta-methylzymosterol-4alpha-carboxylic acid + NAD => 3-dehydro-4-methylzymosterol + carbon dioxide + NADH  (cytoplasm)
   Genes: ERG26
   Note: model.S(601,211) curated (PR #222)

8. C-3 sterol keto reductase (4-methylzymosterol) (r_0236), EC 1.1.1.270
   3-dehydro-4-methylzymosterol + H+ + NADPH => 4alpha-methylzymosterol + NADP(+)  (cytoplasm)
   Genes: ERG27

9. C-4 methyl sterol oxidase (r_0238), EC 1.14.13.72
   4alpha-methylzymosterol + H+ + NADPH + oxygen => H2O + NADP(+) + zymosterol intermediate 1a  (cytoplasm)
   Genes: ERG25

10. C-3 sterol dehydrogenase (r_0234), EC 1.1.1.170
   NADP(+) + zymosterol intermediate 1c => carbon dioxide + NADPH + zymosterol intermediate 2  (cytoplasm)
   Genes: ERG26
   Evidence: PMID 22194828
   Note: model.S(601,210) curated (PR #222)

11. C-3 sterol keto reductase (zymosterol) (r_0237), EC 1.1.1.270
   H+ + NADPH + zymosterol intermediate 2 => NADP(+) + zymosterol  (cytoplasm)
   Genes: ERG27

12. S-adenosyl-methionine delta-24-sterol-c-methyltransferase (r_0986), EC 2.1.1.41
   S-adenosyl-L-methionine + zymosterol => fecosterol + H+ + S-adenosyl-L-homocysteine  (cytoplasm)
   Genes: ERG6

13. C-8 sterol isomerase (r_0243), EC 5.-.-.-
   fecosterol => episterol  (cytoplasm)
   Genes: ERG2

14. C-5 sterol desaturase (r_0242), EC 1.14.19.20
   episterol + H+ + NADPH + oxygen => ergosta-5,7,24(28)-trien-3beta-ol + 2 H2O + NADP(+)  (cytoplasm)
   Genes: ERG3

15. cholestenol delta-isomerase, lumped reaction (r_1682)
   oxygen + S-adenosyl-L-methionine + zymosterol => ergosta-5,7,22,24(28)-tetraen-3beta-ol + H+ + 2 H2O + S-adenosyl-L-homocysteine  (cytoplasm)

16. C-4 methyl sterol oxidase (r_0239), EC 1.14.13.72
   H+ + NADPH + oxygen + zymosterol intermediate 1a => 2 H2O + NADP(+) + zymosterol intermediate 1b  (cytoplasm)
   Genes: ERG25

17. C-4 methyl sterol oxidase (r_0240), EC 1.14.13.72
   NADPH + oxygen + zymosterol intermediate 1b => H2O + NADP(+) + zymosterol intermediate 1c  (cytoplasm)
   Genes: ERG25
   Evidence: PMID 22194828
   Note: model.S(601,216) curated (PR #222)

18. squalene epoxidase (NAD) (r_1010), EC 1.14.14.17
   H+ + NADH + oxygen + squalene => (S)-2,3-epoxysqualene + H2O + NAD  (endoplasmic reticulum)
   Genes: ERG1
   Evidence: PMID 10622712

19. squalene epoxidase (NADP) (r_1011), EC 1.14.14.17
   H+ + NADPH + oxygen + squalene => (S)-2,3-epoxysqualene + H2O + NADP(+)  (endoplasmic reticulum)
   Genes: ERG1
   Evidence: PMID 10622712

20. squalene synthase (r_1012), EC 2.5.1.21
   2 farnesyl diphosphate + H+ + NADPH => 2 diphosphate + NADP(+) + squalene  (cytoplasm)
   Genes: ERG9

21. UDP-glucose:ergosterol glucosyltransferase (r_1068), EC 2.4.1.173
   ergosterol + UDP-D-glucose => ergosterol 3-beta-D-glucoside + H+ + UDP  (cytoplasm)
   Genes: ATG26
   Evidence: PMID 10224056

Genes: ARE1, ARE2, ERG24, ERG26, ERG27, ERG25, ERG3, ERG2, ERG4, ERG11, NCP1, ERG7, ERG6, ERG1, ERG9, ATG26